A KEGG organism pathway
Organism: Bremerella sp. P1 (Prokaryotes > Bacteria > Planctomycetota > Bremerella)
Derived from the reference map by orthology, which does not show that the pathway is active here.

## Reaction sequence 1 (genes listed for only part of it)
(1) Nitrate => Nitrite. Reaction R00798 or R09497 or R03071. No gene is listed for this step.
(2) Nitrite => Ammonia. Ammonia + 3 NAD+ + 2 H2O <=> Nitrite + 3 NADH + 3 H+ (R00787, EC 1.7.1.4). Catalysed by nitrite reductase [NAD(P)H]: nirB (PSR63_02475). Alternatively: Ammonia + 2 H2O + 6 Ferricytochrome c <=> Nitrite + 6 Ferrocytochrome c + 6 H+ (R05712, EC 1.7.2.2). Catalysed by nitrite reductase (cytochrome c-552): PSR63_22780; cytochrome c nitrite reductase small subunit: nrfH (PSR63_22775).

This pathway is Nitrogen cycle - Bremerella sp. P1.
KEGG pathway brem01310
Class: Pathway map
